# 2-Oxocarboxylic acid metabolism - Leptinotarsa decemlineata (Colorado potato beetle)
KEGG pathway ldc01210
Organism: Leptinotarsa decemlineata (Colorado potato beetle) (Eukaryotes > Animals > Insects > Coleoptera)
Derived from the reference map by orthology, which does not show that the pathway is active here.
Class: Pathway map

2-Oxocarboxylic acids, also called 2-oxo acids and alpha-keto acids, are the most elementary set of metabolites that includes pyruvate (2-oxopropanoate), 2-oxobutanoate, oxaloacetate (2-oxosuccinate) and 2-oxoglutarate. This diagram illustrates the architecture of chain extension and modification reaction modules for 2-oxocarboxylic acids. The chain extension module RM001 is a tricarboxylic pathway where acetyl-CoA derived carbon is used to extend the chain length by one. The chain modification modules RM002 (including RM032) and RM033, together with a reductive amination step (RC00006 or RC00036), generate basic and branched-chain amino acids, respectively. The modification module RM030 is used in the biosynthesis of glucosinolates, a class of plant secondary metabolites, for conversion to oxime followed by addition of thio-glucose moiety. Furthermore, the chain extension from 2-oxoadipate to 2-oxosuberate is followed by coenzyme B biosynthesis in methonogenic archaea.

## Citrate cycle, first carbon oxidation, oxaloacetate => 2-oxoglutarate (module M00010, complete in this genome)
Step 1: Oxaloacetate + Acetyl-CoA => Citrate. Citrate + CoA <=> Acetyl-CoA + H2O + Oxaloacetate (R00351, EC 2.3.3.1). Catalysed by citrate synthase: 111504030.
Step 2: Citrate => Isocitrate. Citrate <=> cis-Aconitate + H2O (R01325, EC 4.2.1.3). Catalysed by aconitate hydratase: 111503605, 111510284, 111510288, 111510290, 111514798, 111516117. Then: Isocitrate <=> cis-Aconitate + H2O (R01900, EC 4.2.1.3). Catalysed by aconitate hydratase: 111503605, 111510284, 111510288, 111510290, 111514798, 111516117. Alternatively: Citrate <=> Isocitrate (R01324, EC 4.2.1.3). Catalysed by aconitate hydratase: 111503605, 111510284, 111510288, 111510290, 111514798, 111516117.
Step 3: Isocitrate => 2-Oxoglutarate. Isocitrate + NADP+ <=> Oxalosuccinate + NADPH + H+ (R01899, EC 1.1.1.42). Catalysed by isocitrate dehydrogenase: 111505676, Idh (111508501). Then: Oxalosuccinate <=> 2-Oxoglutarate + CO2 (R00268, EC 1.1.1.42). Catalysed by isocitrate dehydrogenase: 111505676, Idh. Alternatively: Isocitrate + NADP+ <=> 2-Oxoglutarate + CO2 + NADPH + H+ (R00267, EC 1.1.1.42). Catalysed by isocitrate dehydrogenase: 111505676, Idh. Alternatively: Isocitrate + NAD+ <=> 2-Oxoglutarate + CO2 + NADH + H+ (R00709, EC 1.1.1.41). Catalysed by isocitrate dehydrogenase (NAD+): Idh3b (111507696), Idh3a (111509624), 111511215, 111512336.

## Further reactions
* 3-Methyl-2-oxobutanoic acid <=> L-Valine. L-Valine + 2-Oxoglutarate <=> 3-Methyl-2-oxobutanoic acid + L-Glutamate (R01214, EC 2.6.1.42). Catalysed by branched-chain amino acid aminotransferase: Bcat (111507835).
* (S)-3-Methyl-2-oxopentanoic acid <=> L-Isoleucine. L-Isoleucine + 2-Oxoglutarate <=> (S)-3-Methyl-2-oxopentanoic acid + L-Glutamate (R02199, EC 2.6.1.42). Catalysed by branched-chain amino acid aminotransferase: Bcat.
* N-Acetylornithine => L-Ornithine. N-Acetylornithine + H2O <=> Acetate + L-Ornithine (R00669, EC 3.5.1.14). Catalysed by aminoacylase: 111502633.
* 2-Oxoglutarate <=> L-Glutamate. L-Alanine + 2-Oxoglutarate <=> Pyruvate + L-Glutamate (R00258, EC 2.6.1.2). Catalysed by alanine transaminase: 111505508.
* Links 2-Oxoglutarate + L-Phenylalanine and L-Glutamate + Phenylpyruvate. L-Phenylalanine + 2-Oxoglutarate <=> Phenylpyruvate + L-Glutamate (R00694, EC 2.6.1.1). Catalysed by aspartate aminotransferase, cytoplasmic: Got1 (111506761); aspartate aminotransferase, mitochondrial: Got2 (111502086), 111513476, 111513477.
* Links 2-Oxoglutarate + L-Tyrosine and L-Glutamate + 3-(4-Hydroxyphenyl)pyruvate. L-Tyrosine + 2-Oxoglutarate <=> 3-(4-Hydroxyphenyl)pyruvate + L-Glutamate (R00734, EC 2.6.1.1). Catalysed by aspartate aminotransferase, cytoplasmic: Got1; aspartate aminotransferase, mitochondrial: Got2, 111513476, 111513477.
* 2-Oxoglutarate => Succinyl-CoA. 2-Oxoglutarate + CoA + NAD+ <=> Succinyl-CoA + CO2 + NADH + H+ (R08549, EC 1.2.1.105). Catalysed by 2-oxoglutarate dehydrogenase E1 component: 111502030, 111513440; dihydrolipoyl dehydrogenase: 111511659; 2-oxoglutarate dehydrogenase E2 component (dihydrolipoamide succinyltransferase): 111506026.
* 2-Oxoadipate => Glutaryl-CoA. 2-Oxoadipate + CoA + NAD+ <=> Glutaryl-CoA + CO2 + NADH + H+ (R01933, EC 1.2.1.-). Catalysed by dihydrolipoyl dehydrogenase: 111511659; 2-oxoglutarate dehydrogenase E2 component (dihydrolipoamide succinyltransferase): 111506026; 2-oxoadipate dehydrogenase E1 component: 111505973.
* 2-Oxoadipate <=> L-2-Aminoadipate. L-2-Aminoadipate + 2-Oxoglutarate <=> 2-Oxoadipate + L-Glutamate (R01939, EC 2.6.1.39). Catalysed by kynurenine/2-aminoadipate aminotransferase: 111510450.
* Pyruvate => Acetyl-CoA. Pyruvate + CoA + NAD+ <=> Acetyl-CoA + CO2 + NADH + H+ (R00209, EC 1.2.1.104). Catalysed by pyruvate dehydrogenase E1 component subunit alpha: 111503067, 111512965; pyruvate dehydrogenase E1 component subunit beta: Pdhb (111501857); dihydrolipoyl dehydrogenase: 111511659; pyruvate dehydrogenase E2 component (dihydrolipoyllysine-residue acetyltransferase): muc (111511213).
* 3-Methyl-2-oxobutanoic acid => 2-Methylpropanoyl-CoA. 3-Methyl-2-oxobutanoic acid + CoA + NAD+ <=> 2-Methylpropanoyl-CoA + CO2 + NADH + H+ (R01210, EC 1.2.1.25). Catalysed by 2-oxoisovalerate dehydrogenase E1 component subunit alpha: BckdhA (111505244); 2-oxoisovalerate dehydrogenase E1 component subunit beta: 111515588; dihydrolipoyl dehydrogenase: 111511659; 2-oxoisovalerate dehydrogenase E2 component (dihydrolipoyl transacylase): Dbct (111515666).
* 2-Oxobutanoate <=> (S)-2-Aminobutanoate. (S)-2-Aminobutanoate + 2-Oxoglutarate <=> 2-Oxobutanoate + L-Glutamate (R10991, EC 2.6.1.42). Catalysed by branched-chain amino acid aminotransferase: Bcat.
* 2-Oxobutanoate <=> (S)-2-Aminobutanoate. L-Alanine + 2-Oxobutanoate <=> Pyruvate + (S)-2-Aminobutanoate (R10992, EC 2.6.1.44). Catalysed by alanine-glyoxylate transaminase / (R)-3-amino-2-methylpropionate-pyruvate transaminase: 111503562.
* (S)-3-Methyl-2-oxopentanoic acid => (S)-2-Methylbutanoyl-CoA. (S)-3-Methyl-2-oxopentanoic acid + CoA + NAD+ <=> (S)-2-Methylbutanoyl-CoA + CO2 + NADH + H+ (R03171, EC 1.2.1.25). Catalysed by 2-oxoisovalerate dehydrogenase E1 component subunit alpha: BckdhA; 2-oxoisovalerate dehydrogenase E1 component subunit beta: 111515588; dihydrolipoyl dehydrogenase: 111511659; 2-oxoisovalerate dehydrogenase E2 component (dihydrolipoyl transacylase): Dbct.
* Oxaloacetate <=> L-Aspartate. L-Aspartate + 2-Oxoglutarate <=> Oxaloacetate + L-Glutamate (R00355, EC 2.6.1.1). Catalysed by aspartate aminotransferase, cytoplasmic: Got1; aspartate aminotransferase, mitochondrial: Got2, 111513476, 111513477.
* 4-Methyl-2-oxopentanoate <=> L-Leucine. L-Leucine + 2-Oxoglutarate <=> 4-Methyl-2-oxopentanoate + L-Glutamate (R01090, EC 2.6.1.42). Catalysed by branched-chain amino acid aminotransferase: Bcat.
* 4-Methyl-2-oxopentanoate => 3-Methylbutanoyl-CoA. 4-Methyl-2-oxopentanoate + CoA + NAD+ <=> 3-Methylbutanoyl-CoA + CO2 + NADH + H+ (R01651, EC 1.2.1.25). Catalysed by 2-oxoisovalerate dehydrogenase E1 component subunit alpha: BckdhA; 2-oxoisovalerate dehydrogenase E1 component subunit beta: 111515588; dihydrolipoyl dehydrogenase: 111511659; 2-oxoisovalerate dehydrogenase E2 component (dihydrolipoyl transacylase): Dbct.
* L-Alanine <=> Pyruvate. L-Alanine + Glyoxylate <=> Pyruvate + Glycine (R00369, EC 2.6.1.44). Catalysed by alanine-glyoxylate transaminase / (R)-3-amino-2-methylpropionate-pyruvate transaminase: 111503562; alanine-glyoxylate transaminase / serine-glyoxylate transaminase / serine-pyruvate transaminase: 111505492.
* Links 2-Oxo-5-methylthiopentanoic acid and Homomethionine. 2-Oxo-5-methylthiopentanoic acid + L-Amino acid <=> Homomethionine + 2-Oxo acid (R08622, EC 2.6.1.-). Catalysed by branched-chain amino acid aminotransferase: Bcat.
* Links 2-Oxo-6-methylthiohexanoic acid and Dihomomethionine. 2-Oxo-6-methylthiohexanoic acid + L-Amino acid <=> Dihomomethionine + 2-Oxo acid (R08626, EC 2.6.1.-). Catalysed by branched-chain amino acid aminotransferase: Bcat.

## Modules complete in this genome
* Lysine degradation, lysine => saccharopine => acetoacetyl-CoA (M00032)
* Citrate cycle, first carbon oxidation, oxaloacetate => 2-oxoglutarate (M00010)
* Citrate cycle, second carbon oxidation, 2-oxoglutarate => oxaloacetate (M00011)
* Pyruvate oxidation, pyruvate => acetyl-CoA (M00307)
